EMBL GEMs Corynebacterium coyleae DSM 44184: Fatty acid activation
Organism: Corynebacterium coyleae DSM 44184
3 reactions and 4 genes.
The model file names no subsystems; reactions are grouped by the subsystem or pathway that their identifiers have in BiGG, VMH, KEGG or MetaCyc, so a group may be only a fragment of its pathway.

1. Fatty acid  CoA ligase  hexadecanoate, EC 6.2.1.3
   ATP + CoA + Hexadecanoate (n-C16:0) -> AMP + Palmitoyl-CoA (n-C16:0CoA) + Diphosphate  (cytosol)
   Genes: I6L55_RS01720 [WP_092100459_1] or I6L55_RS01950 [WP_092100506_1] or I6L55_RS05720 [WP_092102919_1] or I6L55_RS05865 [WP_092102922_1]

2. Fatty acid  CoA ligase  hexadecenoate
   ATP + CoA + Hexadecenoate (n-C16:1) -> AMP + Hexadecenoyl-CoA (n-C16:1CoA) + Diphosphate  (cytosol)
   Genes: I6L55_RS01950 [WP_092100506_1] or I6L55_RS05865 [WP_092102922_1]

3. Fatty acid  CoA ligase  octadecenoate
   ATP + CoA + Octadecenoate (n-C18:1) -> AMP + Octadecenoyl-CoA (n-C18:1CoA) + Diphosphate  (cytosol)
   Genes: I6L55_RS01950 [WP_092100506_1] or I6L55_RS05865 [WP_092102922_1]

Genes: I6L55_RS01720, I6L55_RS01950, I6L55_RS05720, I6L55_RS05865